Pathway: Biosynthesis of secondary metabolites - Euzebyella marina (part 1 of 2)
KEGG pathway emar01110
Organism: Euzebyella marina (Prokaryotes > Bacteria > Bacteroidota > Euzebyella)
Derived from the reference map by orthology, which does not show that the pathway is active here.
Class: Pathway map

Valine/isoleucine biosynthesis, pyruvate => valine / 2-oxobutanoate => isoleucine (module M00019, complete in this genome):
1. Pyruvate <=> (S)-2-Acetolactate. (S)-2-Acetolactate + CO2 <=> 2 Pyruvate (R00226, EC 2.2.1.6). Catalysed by acetolactate synthase I/II/III large subunit: ilvB (D1013_12835); acetolactate synthase I/III small subunit: ilvN (D1013_12820).
2. (S)-2-Acetolactate <=> 3-Hydroxy-3-methyl-2-oxobutanoic acid (R05071, EC 1.1.1.86). Catalysed by ketol-acid reductoisomerase: D1013_12815.
3. 3-Hydroxy-3-methyl-2-oxobutanoic acid <=> (R)-2,3-Dihydroxy-3-methylbutanoate. (R)-2,3-Dihydroxy-3-methylbutanoate + NADP+ <=> 3-Hydroxy-3-methyl-2-oxobutanoic acid + NADPH + H+ (R04440, EC 1.1.1.86). Catalysed by ketol-acid reductoisomerase: D1013_12815.
  Alternative to steps 2-3: (S)-2-Acetolactate => (R)-2,3-Dihydroxy-3-methylbutanoate. (R)-2,3-Dihydroxy-3-methylbutanoate + NADP+ <=> (S)-2-Acetolactate + NADPH + H+ (R04439, EC 1.1.1.86). Catalysed by ketol-acid reductoisomerase: D1013_12815.
4. (R)-2,3-Dihydroxy-3-methylbutanoate <=> 3-Methyl-2-oxobutanoic acid. (R)-2,3-Dihydroxy-3-methylbutanoate <=> 3-Methyl-2-oxobutanoic acid + H2O (R04441, EC 4.2.1.9). Catalysed by dihydroxy-acid dehydratase: ilvD (D1013_12840).
5. 3-Methyl-2-oxobutanoic acid <=> L-Valine. L-Valine + 2-Oxoglutarate <=> 3-Methyl-2-oxobutanoic acid + L-Glutamate (R01214, EC 2.6.1.42). Catalysed by branched-chain amino acid aminotransferase: D1013_13635, D1013_16070.
6. New starting compound: 2-Oxobutanoate <=> (S)-2-Aceto-2-hydroxybutanoate. Pyruvate + 2-Oxobutanoate <=> (S)-2-Aceto-2-hydroxybutanoate + CO2 (R08648, EC 2.2.1.6). Catalysed by acetolactate synthase I/II/III large subunit: ilvB; acetolactate synthase I/III small subunit: ilvN.
7. (S)-2-Aceto-2-hydroxybutanoate <=> (R)-3-Hydroxy-3-methyl-2-oxopentanoate (R05069, EC 1.1.1.86). Catalysed by ketol-acid reductoisomerase: D1013_12815.
8. (R)-3-Hydroxy-3-methyl-2-oxopentanoate <=> (R)-2,3-Dihydroxy-3-methylpentanoate. (R)-2,3-Dihydroxy-3-methylpentanoate + NADP+ <=> (R)-3-Hydroxy-3-methyl-2-oxopentanoate + NADPH + H+ (R05068, EC 1.1.1.86). Catalysed by ketol-acid reductoisomerase: D1013_12815.
9. (R)-2,3-Dihydroxy-3-methylpentanoate <=> (S)-3-Methyl-2-oxopentanoic acid. (R)-2,3-Dihydroxy-3-methylpentanoate <=> (S)-3-Methyl-2-oxopentanoic acid + H2O (R05070, EC 4.2.1.9). Catalysed by dihydroxy-acid dehydratase: ilvD.
10. (S)-3-Methyl-2-oxopentanoic acid <=> L-Isoleucine. L-Isoleucine + 2-Oxoglutarate <=> (S)-3-Methyl-2-oxopentanoic acid + L-Glutamate (R02199, EC 2.6.1.42). Catalysed by branched-chain amino acid aminotransferase: D1013_13635, D1013_16070.

Histidine biosynthesis, PRPP => histidine (module M00026, complete in this genome):
1. 5-Phospho-alpha-D-ribose 1-diphosphate <=> 1-(5-Phospho-D-ribosyl)-ATP. 1-(5-Phospho-D-ribosyl)-ATP + Diphosphate <=> ATP + 5-Phospho-alpha-D-ribose 1-diphosphate (R01071, EC 2.4.2.17). Catalysed by ATP phosphoribosyltransferase: D1013_11885.
2. 1-(5-Phospho-D-ribosyl)-ATP <=> Phosphoribosyl-AMP. 1-(5-Phospho-D-ribosyl)-ATP + H2O <=> Phosphoribosyl-AMP + Diphosphate (R04035, EC 3.6.1.31). Catalysed by phosphoribosyl-AMP cyclohydrolase / phosphoribosyl-ATP pyrophosphohydrolase: D1013_11930.
3. Phosphoribosyl-AMP <=> 5-(5-Phospho-D-ribosylaminoformimino)-1-(5-phosphoribosyl)-imidazole-4-carboxamide. Phosphoribosyl-AMP + H2O <=> 5-(5-Phospho-D-ribosylaminoformimino)-1-(5-phosphoribosyl)-imidazole-4-carboxamide (R04037, EC 3.5.4.19). Catalysed by phosphoribosyl-AMP cyclohydrolase / phosphoribosyl-ATP pyrophosphohydrolase: D1013_11930.
4. 5-(5-Phospho-D-ribosylaminoformimino)-1-(5-phosphoribosyl)-imidazole-4-carboxamide <=> N-(5'-Phospho-D-1'-ribulosylformimino)-5-amino-1-(5''-phospho-D-ribosyl)-4-imidazolecarboxamide (R04640, EC 5.3.1.16). Catalysed by phosphoribosylformimino-5-aminoimidazole carboxamide ribotide isomerase: hisA (D1013_11915).
5. N-(5'-Phospho-D-1'-ribulosylformimino)-5-amino-1-(5''-phospho-D-ribosyl)-4-imidazolecarboxamide <=> D-erythro-1-(Imidazol-4-yl)glycerol 3-phosphate. N-(5'-Phospho-D-1'-ribulosylformimino)-5-amino-1-(5''-phospho-D-ribosyl)-4-imidazolecarboxamide + L-Glutamine <=> D-erythro-1-(Imidazol-4-yl)glycerol 3-phosphate + 1-(5'-Phosphoribosyl)-5-amino-4-imidazolecarboxamide + L-Glutamate (R04558, EC 4.3.2.10). Catalysed by imidazole glycerol-phosphate synthase subunit HisF: hisF (D1013_11920); imidazole glycerol-phosphate synthase subunit HisH: hisH (D1013_11910).
6. D-erythro-1-(Imidazol-4-yl)glycerol 3-phosphate <=> 3-(Imidazol-4-yl)-2-oxopropyl phosphate. D-erythro-1-(Imidazol-4-yl)glycerol 3-phosphate <=> 3-(Imidazol-4-yl)-2-oxopropyl phosphate + H2O (R03457, EC 4.2.1.19). Catalysed by imidazoleglycerol-phosphate dehydratase / histidinol-phosphatase: hisB (D1013_11905).
7. 3-(Imidazol-4-yl)-2-oxopropyl phosphate <=> L-Histidinol phosphate. L-Histidinol phosphate + 2-Oxoglutarate <=> 3-(Imidazol-4-yl)-2-oxopropyl phosphate + L-Glutamate (R03243, EC 2.6.1.9). Catalysed by histidinol-phosphate aminotransferase: hisC (D1013_11900), D1013_15810.
8. L-Histidinol phosphate <=> L-Histidinol. L-Histidinol phosphate + H2O <=> L-Histidinol + Orthophosphate (R03013, EC 3.1.3.15). Catalysed by imidazoleglycerol-phosphate dehydratase / histidinol-phosphatase: hisB.
9. L-Histidinol <=> L-Histidinal. L-Histidinol + NAD+ <=> L-Histidinal + NADH + H+ (R03012, EC 1.1.1.23). Catalysed by histidinol dehydrogenase: hisD (D1013_11895).
10. L-Histidinal <=> L-Histidine. L-Histidinal + H2O + NAD+ <=> L-Histidine + NADH + H+ (R01163, EC 1.1.1.23). Catalysed by histidinol dehydrogenase: hisD.

Heme biosynthesis, plants and bacteria, glutamate => heme (module M00121, complete in this genome):
1. L-Glutamate <=> L-Glutamyl-tRNA(Glu). tRNA(Glu) + L-Glutamate + ATP <=> L-Glutamyl-tRNA(Glu) + Diphosphate + AMP (R05578, EC 6.1.1.17). Catalysed by glutamyl-tRNA synthetase: D1013_01045.
2. L-Glutamyl-tRNA(Glu) <=> (S)-4-Amino-5-oxopentanoate. L-Glutamyl-tRNA(Glu) + NADPH + H+ <=> (S)-4-Amino-5-oxopentanoate + tRNA(Glu) + NADP+ (R04109, EC 1.2.1.70). Catalysed by glutamyl-tRNA reductase: hemA (D1013_01740).
3. (S)-4-Amino-5-oxopentanoate <=> 5-Aminolevulinate. 5-Aminolevulinate <=> (S)-4-Amino-5-oxopentanoate (R02272, EC 5.4.3.8). Catalysed by glutamate-1-semialdehyde 2,1-aminomutase: hemL (D1013_04740).
4. 5-Aminolevulinate <=> Porphobilinogen. 2 5-Aminolevulinate <=> Porphobilinogen + 2 H2O (R00036, EC 4.2.1.24). Catalysed by porphobilinogen synthase: D1013_01700.
5. Porphobilinogen <=> Hydroxymethylbilane. 4 Porphobilinogen + H2O <=> Hydroxymethylbilane + 4 Ammonia (R00084, EC 2.5.1.61). Catalysed by hydroxymethylbilane synthase: D1013_01735.
6. Hydroxymethylbilane <=> Uroporphyrinogen III. Hydroxymethylbilane <=> Uroporphyrinogen III + H2O (R03165, EC 4.2.1.75). Catalysed by uroporphyrinogen-III synthase: D1013_19490.
7. Uroporphyrinogen III <=> Coproporphyrinogen III. Uroporphyrinogen III <=> Coproporphyrinogen III + 4 CO2 (R03197, EC 4.1.1.37). Catalysed by uroporphyrinogen decarboxylase: hemE (D1013_01730).
8. Coproporphyrinogen III <=> Protoporphyrinogen IX. Coproporphyrinogen III + Oxygen <=> Protoporphyrinogen IX + 2 CO2 + 2 H2O (R03220, EC 1.3.3.3). Catalysed by coproporphyrinogen III oxidase: D1013_01710. Alternatively: Coproporphyrinogen III + 2 S-Adenosyl-L-methionine <=> Protoporphyrinogen IX + 2 CO2 + 2 L-Methionine + 2 5'-Deoxyadenosine (R06895, EC 1.3.98.3). Catalysed by oxygen-independent coproporphyrinogen III oxidase: hemN (D1013_13040).
9. Protoporphyrinogen IX => Protoporphyrin. Protoporphyrinogen IX + 3 Acceptor <=> Protoporphyrin + 3 Reduced acceptor (R12605, EC 1.3.99.-). Catalysed by protoporphyrinogen IX oxidase: D1013_01790.
10. Protoporphyrin <=> Heme. Protoporphyrin + Fe2+ <=> Heme + 2 H+ (R00310, EC 4.98.1.1). Catalysed by protoporphyrin/coproporphyrin ferrochelatase: D1013_01770.

Lysine biosynthesis, DAP aminotransferase pathway, aspartate => lysine (module M00527, complete in this genome):
1. L-Aspartate <=> 4-Phospho-L-aspartate. ATP + L-Aspartate <=> ADP + 4-Phospho-L-aspartate (R00480, EC 2.7.2.4). Catalysed by aspartate kinase: D1013_18750; bifunctional aspartokinase / homoserine dehydrogenase 1: D1013_05315, D1013_08150.
2. 4-Phospho-L-aspartate <=> L-Aspartate 4-semialdehyde. L-Aspartate 4-semialdehyde + Orthophosphate + NADP+ <=> 4-Phospho-L-aspartate + NADPH + H+ (R02291, EC 1.2.1.11). Catalysed by aspartate-semialdehyde dehydrogenase: D1013_00275.
3. L-Aspartate 4-semialdehyde <=> (2S,4S)-4-Hydroxy-2,3,4,5-tetrahydrodipicolinate. L-Aspartate 4-semialdehyde + Pyruvate <=> (2S,4S)-4-Hydroxy-2,3,4,5-tetrahydrodipicolinate + H2O (R10147, EC 4.3.3.7). Catalysed by 4-hydroxy-tetrahydrodipicolinate synthase: D1013_11105.
4. (2S,4S)-4-Hydroxy-2,3,4,5-tetrahydrodipicolinate <=> 2,3,4,5-Tetrahydrodipicolinate. 2,3,4,5-Tetrahydrodipicolinate + NAD+ + H2O <=> (2S,4S)-4-Hydroxy-2,3,4,5-tetrahydrodipicolinate + NADH + H+ (R04198, EC 1.17.1.8). Catalysed by 4-hydroxy-tetrahydrodipicolinate reductase: dapB (D1013_14430). Alternatively: 2,3,4,5-Tetrahydrodipicolinate + NADP+ + H2O <=> (2S,4S)-4-Hydroxy-2,3,4,5-tetrahydrodipicolinate + NADPH + H+ (R04199, EC 1.17.1.8). Catalysed by 4-hydroxy-tetrahydrodipicolinate reductase: dapB.
5. 2,3,4,5-Tetrahydrodipicolinate <=> LL-2,6-Diaminoheptanedioate. LL-2,6-Diaminoheptanedioate + 2-Oxoglutarate <=> 2,3,4,5-Tetrahydrodipicolinate + L-Glutamate + H2O (R07613, EC 2.6.1.83). Catalysed by LL-diaminopimelate aminotransferase: D1013_05430.
6. LL-2,6-Diaminoheptanedioate <=> meso-2,6-Diaminoheptanedioate (R02735, EC 5.1.1.7). Catalysed by diaminopimelate epimerase: D1013_11005.
7. meso-2,6-Diaminoheptanedioate <=> L-Lysine. meso-2,6-Diaminoheptanedioate <=> L-Lysine + CO2 (R00451, EC 4.1.1.20). Catalysed by diaminopimelate decarboxylase: D1013_08810, lysA (D1013_15835).

Tryptophan biosynthesis, chorismate => tryptophan (module M00023, complete in this genome):
1. Chorismate <=> Anthranilate. Chorismate + Ammonia <=> Anthranilate + Pyruvate + H2O (R00985, EC 4.1.3.27). Catalysed by anthranilate synthase component I: D1013_06360; anthranilate synthase component II: D1013_06355. Alternatively: Chorismate + L-Glutamine <=> Anthranilate + Pyruvate + L-Glutamate (R00986, EC 4.1.3.27). Catalysed by anthranilate synthase component I: D1013_06360; anthranilate synthase component II: D1013_06355.
2. Anthranilate <=> N-(5-Phospho-D-ribosyl)anthranilate. N-(5-Phospho-D-ribosyl)anthranilate + Diphosphate <=> Anthranilate + 5-Phospho-alpha-D-ribose 1-diphosphate (R01073, EC 2.4.2.18). Catalysed by anthranilate phosphoribosyltransferase: trpD (D1013_06350).
3. N-(5-Phospho-D-ribosyl)anthranilate <=> 1-(2-Carboxyphenylamino)-1-deoxy-D-ribulose 5-phosphate (R03509, EC 5.3.1.24). Catalysed by phosphoribosylanthranilate isomerase: D1013_06340.
4. 1-(2-Carboxyphenylamino)-1-deoxy-D-ribulose 5-phosphate <=> Indoleglycerol phosphate. 1-(2-Carboxyphenylamino)-1-deoxy-D-ribulose 5-phosphate <=> Indoleglycerol phosphate + CO2 + H2O (R03508, EC 4.1.1.48). Catalysed by indole-3-glycerol phosphate synthase: trpC (D1013_06345).
5. Indoleglycerol phosphate <=> L-Tryptophan. L-Serine + Indoleglycerol phosphate <=> L-Tryptophan + D-Glyceraldehyde 3-phosphate + H2O (R02722, EC 4.2.1.20). Catalysed by tryptophan synthase alpha chain: D1013_06330; tryptophan synthase beta chain: trpB (D1013_06335); tryptophan synthase beta chain: D1013_01990.

Threonine biosynthesis, aspartate => homoserine => threonine (module M00018, complete in this genome):
1. L-Aspartate <=> 4-Phospho-L-aspartate. Reaction R00480 (D1013_18750, D1013_05315, D1013_08150), as in step 1 of module M00527.
2. 4-Phospho-L-aspartate <=> L-Aspartate 4-semialdehyde. Reaction R02291 (D1013_00275), as in step 2 of module M00527.
3. L-Aspartate 4-semialdehyde <=> L-Homoserine. L-Homoserine + NAD+ <=> L-Aspartate 4-semialdehyde + NADH + H+ (R01773, EC 1.1.1.3). Catalysed by bifunctional aspartokinase / homoserine dehydrogenase 1: D1013_05315, D1013_08150. Alternatively: L-Homoserine + NADP+ <=> L-Aspartate 4-semialdehyde + NADPH + H+ (R01775, EC 1.1.1.3). Catalysed by bifunctional aspartokinase / homoserine dehydrogenase 1: D1013_05315, D1013_08150.
4. L-Homoserine <=> O-Phospho-L-homoserine. ATP + L-Homoserine <=> ADP + O-Phospho-L-homoserine (R01771, EC 2.7.1.39). Catalysed by homoserine kinase: D1013_08145.
5. O-Phospho-L-homoserine <=> L-Threonine. O-Phospho-L-homoserine + H2O <=> L-Threonine + Orthophosphate (R01466, EC 4.2.3.1). Catalysed by threonine synthase: D1013_00725, D1013_08140.

Lycopene biosynthesis, geranylgeranyl-PP => lycopene (module M00097, complete in this genome):
1. Geranylgeranyl diphosphate <=> Prephytoene diphosphate. 2 Geranylgeranyl diphosphate <=> Diphosphate + Prephytoene diphosphate (R02065, EC 2.5.1.32). Catalysed by 15-cis-phytoene synthase: D1013_15310.
2. Prephytoene diphosphate <=> 15-cis-Phytoene. Prephytoene diphosphate <=> Diphosphate + 15-cis-Phytoene (R04218, EC 2.5.1.32). Catalysed by 15-cis-phytoene synthase: D1013_15310.
3. 15-cis-Phytoene <=> 15,9'-dicis-Phytofluene. Reaction R09653. No gene is listed for this step.
4. 15,9'-dicis-Phytofluene <=> 9,15,9'-tricis-zeta-Carotene. Reaction R09654. No gene is listed for this step.
5. 9,15,9'-tricis-zeta-Carotene <=> 9,9'-dicis-zeta-Carotene. Reaction R09655. No gene is listed for this step.
6. 9,9'-dicis-zeta-Carotene <=> 7,9,9'-tricis-Neurosporene. Reaction R09656. No gene is listed for this step.
7. 7,9,9'-tricis-Neurosporene <=> 7,9,7',9'-tetracis-Lycopene. Reaction R09658. No gene is listed for this step.
8. 7,9,7',9'-tetracis-Lycopene <=> Lycopene. Reaction R07512. No gene is listed for this step.
9. From the product of step 2: 15-cis-Phytoene <=> all-trans-Phytofluene. 15-cis-Phytoene + Acceptor <=> all-trans-Phytofluene + Reduced acceptor (R09692, EC 1.3.99.28, 1.3.99.29, 1.3.99.31). Catalysed by phytoene desaturase: crtI (D1013_15305).
10. all-trans-Phytofluene <=> all-trans-zeta-Carotene. all-trans-Phytofluene + Acceptor <=> all-trans-zeta-Carotene + Reduced acceptor (R04787, EC 1.3.99.28, 1.3.99.29, 1.3.99.31). Catalysed by phytoene desaturase: crtI.
11. all-trans-zeta-Carotene <=> all-trans-Neurosporene. all-trans-zeta-Carotene + Reduced acceptor + Oxygen <=> all-trans-Neurosporene + 2 H2O + Acceptor (R04798, EC 1.3.99.26, 1.3.99.28, 1.3.99.31). Catalysed by phytoene desaturase: crtI.
12. all-trans-Neurosporene <=> Lycopene. all-trans-Neurosporene + Reduced acceptor + Oxygen <=> Lycopene + Acceptor + 2 H2O (R04800, EC 1.3.99.26, 1.3.99.31). Catalysed by phytoene desaturase: crtI.

Leucine biosynthesis, 2-oxoisovalerate => 2-oxoisocaproate (module M00432, complete in this genome):
1. 3-Methyl-2-oxobutanoic acid + Acetyl-CoA <=> alpha-Isopropylmalate. alpha-Isopropylmalate + CoA <=> Acetyl-CoA + 3-Methyl-2-oxobutanoic acid + H2O (R01213, EC 2.3.3.13). Catalysed by 2-isopropylmalate synthase: D1013_11335.
2. alpha-Isopropylmalate <=> (2R,3S)-3-Isopropylmalate. alpha-Isopropylmalate <=> 2-Isopropylmaleate + H2O (R03968, EC 4.2.1.33). Catalysed by 3-isopropylmalate/(R)-2-methylmalate dehydratase large subunit: leuC (D1013_12770); 3-isopropylmalate/(R)-2-methylmalate dehydratase small subunit: leuD (D1013_12775). Then: (2R,3S)-3-Isopropylmalate <=> 2-Isopropylmaleate + H2O (R04001, EC 4.2.1.33). Catalysed by 3-isopropylmalate/(R)-2-methylmalate dehydratase large subunit: leuC; 3-isopropylmalate/(R)-2-methylmalate dehydratase small subunit: leuD.
3. (2R,3S)-3-Isopropylmalate => 4-Methyl-2-oxopentanoate. (2R,3S)-3-Isopropylmalate + NAD+ <=> (2S)-2-Isopropyl-3-oxosuccinate + NADH + H+ (R04426, EC 1.1.1.85). Catalysed by 3-isopropylmalate dehydrogenase: leuB (D1013_11330), leuB (D1013_12785). Then: 4-Methyl-2-oxopentanoate + CO2 <=> (2S)-2-Isopropyl-3-oxosuccinate (R01652). Non-enzymatic.

dTDP-L-Rha biosynthesis, Glc-1P => dTDP-L-Rha (module M00793, complete in this genome):
1. D-Glucose 1-phosphate <=> dTDP-glucose. dTTP + D-Glucose 1-phosphate <=> Diphosphate + dTDP-glucose (R02328, EC 2.7.7.24). Catalysed by glucose-1-phosphate thymidylyltransferase: rfbA (D1013_01155).
2. dTDP-glucose <=> dTDP-4-oxo-6-deoxy-D-glucose. dTDP-glucose <=> dTDP-4-oxo-6-deoxy-D-glucose + H2O (R06513, EC 4.2.1.46). Catalysed by dTDP-glucose 4,6-dehydratase: rfbB (D1013_01150), D1013_14110.
3. dTDP-4-oxo-6-deoxy-D-glucose <=> dTDP-4-dehydro-beta-L-rhamnose (R06514, EC 5.1.3.13). Catalysed by dTDP-4-dehydrorhamnose 3,5-epimerase: rfbC (D1013_01160).
4. dTDP-4-dehydro-beta-L-rhamnose <=> dTDP-L-rhamnose. dTDP-L-rhamnose + NADP+ <=> dTDP-4-dehydro-beta-L-rhamnose + NADPH + H+ (R02777, EC 1.1.1.133). Catalysed by dTDP-4-dehydrorhamnose reductase: rfbD (D1013_01165).

Zeaxanthin biosynthesis, lycopene => beta-carotene => zeaxanthin (module M01045, complete in this genome):
1. Lycopene <=> gamma-Carotene (R05341, EC 5.5.1.19). Catalysed by lycopene beta-cyclase: D1013_02200.
2. gamma-Carotene <=> beta-Carotene (R03824, EC 5.5.1.19). Catalysed by lycopene beta-cyclase: D1013_02200.
3. beta-Carotene <=> beta-Cryptoxanthin. beta-Carotene + 2 Reduced ferredoxin + H+ + Oxygen <=> beta-Cryptoxanthin + 2 Oxidized ferredoxin + H2O (R07558, EC 1.14.15.24). Catalysed by beta-carotene 3-hydroxylase: D1013_15315.
4. beta-Cryptoxanthin <=> Zeaxanthin. beta-Cryptoxanthin + 2 Reduced ferredoxin + H+ + Oxygen <=> Zeaxanthin + 2 Oxidized ferredoxin + H2O (R07559, EC 1.14.15.24). Catalysed by beta-carotene 3-hydroxylase: D1013_15315.

C10-C20 isoprenoid biosynthesis, bacteria (module M00364, complete in this genome):
1. Dimethylallyl diphosphate + Isopentenyl diphosphate <=> Geranyl diphosphate. Dimethylallyl diphosphate + Isopentenyl diphosphate <=> Diphosphate + Geranyl diphosphate (R01658, EC 2.5.1.1). Catalysed by geranylgeranyl diphosphate synthase, type II: D1013_02180.
2. Geranyl diphosphate + Isopentenyl diphosphate <=> trans,trans-Farnesyl diphosphate. Geranyl diphosphate + Isopentenyl diphosphate <=> Diphosphate + trans,trans-Farnesyl diphosphate (R02003, EC 2.5.1.10). Catalysed by geranylgeranyl diphosphate synthase, type II: D1013_02180.
3. trans,trans-Farnesyl diphosphate + Isopentenyl diphosphate <=> Geranylgeranyl diphosphate. trans,trans-Farnesyl diphosphate + Isopentenyl diphosphate <=> Diphosphate + Geranylgeranyl diphosphate (R02061, EC 2.5.1.29). Catalysed by geranylgeranyl diphosphate synthase, type II: D1013_02180.

Riboflavin biosynthesis, plants and bacteria, GTP => riboflavin/FMN/FAD (module M00125, partly present):
1. GTP <=> 2,5-Diamino-6-(5-phospho-D-ribosylamino)pyrimidin-4(3H)-one. GTP + 4 H2O <=> Formate + 2,5-Diamino-6-(5-phospho-D-ribosylamino)pyrimidin-4(3H)-one + 2 Orthophosphate (R00425, EC 3.5.4.25). Catalysed by 3,4-dihydroxy 2-butanone 4-phosphate synthase / GTP cyclohydrolase II: ribB (D1013_12970).
2. 2,5-Diamino-6-(5-phospho-D-ribosylamino)pyrimidin-4(3H)-one <=> 5-Amino-6-(5'-phosphoribosylamino)uracil. 2,5-Diamino-6-(5-phospho-D-ribosylamino)pyrimidin-4(3H)-one + H2O <=> 5-Amino-6-(5'-phosphoribosylamino)uracil + Ammonia (R03459, EC 3.5.4.26). Catalysed by diaminohydroxyphosphoribosylaminopyrimidine deaminase / 5-amino-6-(5-phosphoribosylamino)uracil reductase: ribD (D1013_11060).
3. 5-Amino-6-(5'-phosphoribosylamino)uracil <=> 5-Amino-6-(5'-phospho-D-ribitylamino)uracil. 5-Amino-6-(5'-phospho-D-ribitylamino)uracil + NADP+ <=> 5-Amino-6-(5'-phosphoribosylamino)uracil + NADPH + H+ (R03458, EC 1.1.1.193). Catalysed by diaminohydroxyphosphoribosylaminopyrimidine deaminase / 5-amino-6-(5-phosphoribosylamino)uracil reductase: ribD.
4. 5-Amino-6-(5'-phospho-D-ribitylamino)uracil <=> 5-Amino-6-(1-D-ribitylamino)uracil. Reaction R07280. No gene is listed for this step.
5. New starting compound: D-Ribulose 5-phosphate <=> L-3,4-Dihydroxybutan-2-one 4-phosphate. D-Ribulose 5-phosphate <=> L-3,4-Dihydroxybutan-2-one 4-phosphate + Formate (R07281, EC 4.1.99.12). Catalysed by 3,4-dihydroxy 2-butanone 4-phosphate synthase / GTP cyclohydrolase II: ribB.
6. 5-Amino-6-(1-D-ribitylamino)uracil + L-3,4-Dihydroxybutan-2-one 4-phosphate <=> 6,7-Dimethyl-8-(D-ribityl)lumazine. 5-Amino-6-(1-D-ribitylamino)uracil + L-3,4-Dihydroxybutan-2-one 4-phosphate <=> 6,7-Dimethyl-8-(D-ribityl)lumazine + 2 H2O + Orthophosphate (R04457, EC 2.5.1.78). Catalysed by 6,7-dimethyl-8-ribityllumazine synthase: D1013_14510.
7. 6,7-Dimethyl-8-(D-ribityl)lumazine <=> Riboflavin. 2 6,7-Dimethyl-8-(D-ribityl)lumazine <=> Riboflavin + 5-Amino-6-(1-D-ribitylamino)uracil (R00066, EC 2.5.1.9). Catalysed by riboflavin synthase: D1013_00670.
8. Riboflavin <=> FMN. ATP + Riboflavin <=> ADP + FMN (R00549, EC 2.7.1.26). Catalysed by riboflavin kinase / FMN adenylyltransferase: D1013_18670.
9. FMN <=> FAD. ATP + FMN <=> Diphosphate + FAD (R00161, EC 2.7.7.2). Catalysed by riboflavin kinase / FMN adenylyltransferase: D1013_18670.

Menaquinone biosynthesis, chorismate (+ polyprenyl-PP) => menaquinol (module M00116, partly present):
1. Chorismate <=> Isochorismate (R01717, EC 5.4.4.2). Catalysed by isochorismate synthase: D1013_13410.
2. Isochorismate <=> 2-Succinyl-5-enolpyruvyl-6-hydroxy-3-cyclohexene-1-carboxylate. Isochorismate + 2-Oxoglutarate <=> 2-Succinyl-5-enolpyruvyl-6-hydroxy-3-cyclohexene-1-carboxylate + CO2 (R08165, EC 2.2.1.9). Catalysed by 2-succinyl-5-enolpyruvyl-6-hydroxy-3-cyclohexene-1-carboxylate synthase: menD (D1013_13405).
3. 2-Succinyl-5-enolpyruvyl-6-hydroxy-3-cyclohexene-1-carboxylate <=> (1R,6R)-6-Hydroxy-2-succinylcyclohexa-2,4-diene-1-carboxylate. Reaction R08166. No gene is listed for this step.
4. (1R,6R)-6-Hydroxy-2-succinylcyclohexa-2,4-diene-1-carboxylate <=> 2-Succinylbenzoate. Reaction R04031. No gene is listed for this step.
5. 2-Succinylbenzoate <=> 2-Succinylbenzoyl-CoA. ATP + 2-Succinylbenzoate + CoA <=> AMP + Diphosphate + 2-Succinylbenzoyl-CoA (R04030, EC 6.2.1.26). Catalysed by o-succinylbenzoate---CoA ligase: D1013_13360.
6. 2-Succinylbenzoyl-CoA <=> 1,4-Dihydroxy-2-naphthoyl-CoA. 2-Succinylbenzoyl-CoA <=> 1,4-Dihydroxy-2-naphthoyl-CoA + H2O (R07263, EC 4.1.3.36). Catalysed by naphthoate synthase: D1013_12160.
7. 1,4-Dihydroxy-2-naphthoyl-CoA <=> 1,4-Dihydroxy-2-naphthoate. 1,4-Dihydroxy-2-naphthoyl-CoA + H2O <=> 1,4-Dihydroxy-2-naphthoate + CoA (R07262, EC 3.1.2.28). Catalysed by 1,4-dihydroxy-2-naphthoyl-CoA hydrolase: D1013_13415.
8. 1,4-Dihydroxy-2-naphthoate + all-trans-Polyprenyl diphosphate <=> Demethylmenaquinol. all-trans-Polyprenyl diphosphate + 1,4-Dihydroxy-2-naphthoate <=> Demethylmenaquinol + Diphosphate + CO2 (R10757, EC 2.5.1.74). Catalysed by 1,4-dihydroxy-2-naphthoate polyprenyltransferase: menA (D1013_13385).
9. Demethylmenaquinol <=> Menaquinol. Demethylmenaquinol + S-Adenosyl-L-methionine <=> Menaquinol + S-Adenosyl-L-homocysteine (R09736, EC 2.1.1.163). Catalysed by demethylmenaquinone methyltransferase / 2-methoxy-6-polyprenyl-1,4-benzoquinol methylase: ubiE (D1013_05895).

Siroheme biosynthesis, glutamyl-tRNA => siroheme (module M00846, partly present):
1. L-Glutamyl-tRNA(Glu) <=> (S)-4-Amino-5-oxopentanoate. Reaction R04109 (hemA), as in step 2 of module M00121.
2. (S)-4-Amino-5-oxopentanoate <=> 5-Aminolevulinate. Reaction R02272 (hemL), as in step 3 of module M00121.
3. 5-Aminolevulinate <=> Porphobilinogen. Reaction R00036 (D1013_01700), as in step 4 of module M00121.
4. Porphobilinogen <=> Hydroxymethylbilane. Reaction R00084 (D1013_01735), as in step 5 of module M00121.
5. Hydroxymethylbilane <=> Uroporphyrinogen III. Reaction R03165 (D1013_19490), as in step 6 of module M00121.
6. Uroporphyrinogen III <=> Precorrin 2. 2 S-Adenosyl-L-methionine + Uroporphyrinogen III <=> 2 S-Adenosyl-L-homocysteine + Precorrin 2 (R03194, EC 2.1.1.107). Catalysed by uroporphyrin-III C-methyltransferase: cobA (D1013_05365), cobA (D1013_10135).
7. Precorrin 2 <=> Sirohydrochlorin. Precorrin 2 + NAD+ <=> Sirohydrochlorin + NADH + H+ (R03947, EC 1.3.1.76). Catalysed by precorrin-2 dehydrogenase: D1013_03560.
8. Sirohydrochlorin <=> Siroheme. Reaction R02864. No gene is listed for this step.

Shikimate pathway, phosphoenolpyruvate + erythrose-4P => chorismate (module M00022, partly present):
1. Phosphoenolpyruvate + D-Erythrose 4-phosphate <=> 2-Dehydro-3-deoxy-D-arabino-heptonate 7-phosphate. Reaction R01826. No gene is listed for this step.
2. 2-Dehydro-3-deoxy-D-arabino-heptonate 7-phosphate <=> 3-Dehydroquinate. 2-Dehydro-3-deoxy-D-arabino-heptonate 7-phosphate <=> 3-Dehydroquinate + Orthophosphate (R03083, EC 4.2.3.4). Catalysed by 3-dehydroquinate synthase: D1013_07185, aroB (D1013_11800).
3. 3-Dehydroquinate <=> 3-Dehydroshikimate. 3-Dehydroquinate <=> 3-Dehydroshikimate + H2O (R03084, EC 4.2.1.10). Catalysed by 3-dehydroquinate dehydratase II: aroQ (D1013_07025).
4. 3-Dehydroshikimate <=> Shikimate. Reaction R02413. No gene is listed for this step.
5. Shikimate <=> Shikimate 3-phosphate. ATP + Shikimate <=> ADP + Shikimate 3-phosphate (R02412, EC 2.7.1.71). Catalysed by shikimate kinase: D1013_14960.
6. Shikimate 3-phosphate <=> 5-O-(1-Carboxyvinyl)-3-phosphoshikimate. Phosphoenolpyruvate + Shikimate 3-phosphate <=> Orthophosphate + 5-O-(1-Carboxyvinyl)-3-phosphoshikimate (R03460, EC 2.5.1.19). Catalysed by 3-phosphoshikimate 1-carboxyvinyltransferase: D1013_05475.
7. 5-O-(1-Carboxyvinyl)-3-phosphoshikimate <=> Chorismate. 5-O-(1-Carboxyvinyl)-3-phosphoshikimate <=> Chorismate + Orthophosphate (R01714, EC 4.2.3.5). Catalysed by chorismate synthase: D1013_12585.

Glyoxylate cycle (module M00012, partly present):
1. Acetyl-CoA + Oxaloacetate <=> Citrate. Citrate + CoA <=> Acetyl-CoA + H2O + Oxaloacetate (R00351, EC 2.3.3.1). Catalysed by citrate synthase: D1013_17095.
2. Citrate <=> cis-Aconitate. Citrate <=> cis-Aconitate + H2O (R01325, EC 4.2.1.3). Catalysed by aconitate hydratase: D1013_15325.
3. cis-Aconitate <=> Isocitrate. Isocitrate <=> cis-Aconitate + H2O (R01900, EC 4.2.1.3). Catalysed by aconitate hydratase: D1013_15325.
4. Isocitrate <=> Glyoxylate. Reaction R00479. No gene is listed for this step.
5. Acetyl-CoA + Glyoxylate => (S)-Malate. Reaction R00472 or R00473 then R10612. No gene is listed for this step.
6. (S)-Malate <=> Oxaloacetate. (S)-Malate + NAD+ <=> Oxaloacetate + NADH + H+ (R00342, EC 1.1.1.37). Catalysed by malate dehydrogenase: mdh (D1013_16495).

Pantothenate biosynthesis, valine/L-aspartate => pantothenate (module M00119, partly present):
1. L-Valine <=> 3-Methyl-2-oxobutanoic acid. Reaction R01214 (D1013_13635, D1013_16070), as in step 5 of module M00019.
2. 3-Methyl-2-oxobutanoic acid <=> 2-Dehydropantoate. 5,10-Methylenetetrahydrofolate + 3-Methyl-2-oxobutanoic acid + H2O <=> Tetrahydrofolate + 2-Dehydropantoate (R01226, EC 2.1.2.11). Catalysed by 3-methyl-2-oxobutanoate hydroxymethyltransferase: panB (D1013_11365).
3. 2-Dehydropantoate <=> (R)-Pantoate. Reaction R02472. No gene is listed for this step.
4. New starting compound: L-Aspartate <=> beta-Alanine. L-Aspartate <=> beta-Alanine + CO2 (R00489, EC 4.1.1.11). Catalysed by aspartate 1-decarboxylase: D1013_19890.
5. (R)-Pantoate + beta-Alanine <=> Pantothenate. ATP + (R)-Pantoate + beta-Alanine <=> AMP + Diphosphate + Pantothenate (R02473, EC 6.3.2.1). Catalysed by pantoate--beta-alanine ligase: D1013_19885.

C5 isoprenoid biosynthesis, mevalonate pathway (module M00095, partly present):
1. Acetyl-CoA <=> Acetoacetyl-CoA. 2 Acetyl-CoA <=> CoA + Acetoacetyl-CoA (R00238, EC 2.3.1.16, 2.3.1.9). Catalysed by acetyl-CoA C-acetyltransferase: D1013_08185; acetyl-CoA acyltransferase: D1013_10535.
2. Acetoacetyl-CoA + Acetyl-CoA <=> (S)-3-Hydroxy-3-methylglutaryl-CoA. Reaction R01978. No gene is listed for this step.
3. (S)-3-Hydroxy-3-methylglutaryl-CoA <=> (R)-Mevalonate. Reaction R02082. No gene is listed for this step.
4. (R)-Mevalonate <=> (R)-5-Phosphomevalonate. ATP + (R)-Mevalonate <=> ADP + (R)-5-Phosphomevalonate (R02245, EC 2.7.1.36). Catalysed by mevalonate kinase: D1013_18295.
5. (R)-5-Phosphomevalonate <=> (R)-5-Diphosphomevalonate. Reaction R03245. No gene is listed for this step.
6. (R)-5-Diphosphomevalonate <=> Isopentenyl diphosphate. ATP + (R)-5-Diphosphomevalonate <=> ADP + Orthophosphate + Isopentenyl diphosphate + CO2 (R01121, EC 4.1.1.33). Catalysed by diphosphomevalonate decarboxylase: mvaD (D1013_18300).
7. Isopentenyl diphosphate <=> Dimethylallyl diphosphate (R01123, EC 5.3.3.2). Catalysed by isopentenyl-diphosphate Delta-isomerase: D1013_06565, D1013_10945.

Ornithine-ammonia cycle (module M00978, partly present):
1. Ammonia <=> L-Glutamine. ATP + L-Glutamate + Ammonia <=> ADP + Orthophosphate + L-Glutamine (R00253, EC 6.3.1.2). Catalysed by glutamine synthetase: D1013_16180, D1013_16185.
2. L-Glutamine <=> Carbamoyl phosphate. 2 ATP + L-Glutamine + HCO3- + H2O <=> 2 ADP + Orthophosphate + L-Glutamate + Carbamoyl phosphate (R00575, EC 6.3.5.5). Catalysed by carbamoyl-phosphate synthase large subunit: D1013_10675, D1013_14195; carbamoyl-phosphate synthase small subunit: D1013_17110.
3. Carbamoyl phosphate <=> L-Citrulline. Reaction R01398. No gene is listed for this step.
4. L-Citrulline <=> N-(L-Arginino)succinate. ATP + L-Citrulline + L-Aspartate <=> AMP + Diphosphate + N-(L-Arginino)succinate (R01954, EC 6.3.4.5). Catalysed by argininosuccinate synthase: argG (D1013_18195).
5. N-(L-Arginino)succinate <=> L-Arginine. N-(L-Arginino)succinate <=> Fumarate + L-Arginine (R01086, EC 4.3.2.1). Catalysed by argininosuccinate lyase: argH (D1013_18250).
6. L-Arginine <=> CO2 + Ammonia. Reaction R13308. No gene is listed for this step.

Phenylalanine biosynthesis, chorismate => phenylpyruvate => phenylalanine (module M00024, partly present):
1. Chorismate <=> Prephenate (R01715, EC 5.4.99.5). Catalysed by chorismate mutase: D1013_05440.
2. Prephenate <=> Phenylpyruvate. Prephenate <=> Phenylpyruvate + H2O + CO2 (R01373, EC 4.2.1.51). Catalysed by prephenate dehydratase: D1013_05425.
3. Phenylpyruvate <=> L-Phenylalanine. L-Phenylalanine + 2-Oxoglutarate <=> Phenylpyruvate + L-Glutamate (R00694, EC 2.6.1.1, 2.6.1.9). Catalysed by aspartate aminotransferase: D1013_05910, D1013_06175; histidinol-phosphate aminotransferase: hisC, D1013_15810.

Lutein biosynthesis, plants, lycopene => lutein (module M01040, partly present):
1. Lycopene <=> delta-Carotene. Reaction R06963. No gene is listed for this step.
2. delta-Carotene <=> alpha-Carotene (R06962, EC 5.5.1.19). Catalysed by lycopene beta-cyclase: D1013_02200.
3. alpha-Carotene <=> Zeinoxanthin. alpha-Carotene + 2 Reduced ferredoxin + H+ + Oxygen <=> Zeinoxanthin + 2 Oxidized ferredoxin + H2O (R07530, EC 1.14.15.24). Catalysed by beta-carotene 3-hydroxylase: D1013_15315.
4. Zeinoxanthin <=> Lutein. Reaction R07531. No gene is listed for this step.

Further reactions:
  OPC8-CoA <=> trans-2-Enoyl-OPC8-CoA. OPC8-CoA + FAD <=> trans-2-Enoyl-OPC8-CoA + FADH2 (R07888, EC 1.3.3.6). Catalysed by acyl-CoA oxidase: D1013_03855.
  3-Oxo-OPC8-CoA <=> OPC6-CoA. OPC6-CoA + Acetyl-CoA <=> CoA + 3-Oxo-OPC8-CoA (R07891, EC 2.3.1.16). Catalysed by acetyl-CoA acyltransferase: D1013_10535.
  OPC6-CoA <=> trans-2-Enoyl-OPC6-CoA. OPC6-CoA + FAD <=> trans-2-Enoyl-OPC6-CoA + FADH2 (R07892, EC 1.3.3.6). Catalysed by acyl-CoA oxidase: D1013_03855.
  3-Oxo-OPC6-CoA <=> OPC4-CoA. OPC4-CoA + Acetyl-CoA <=> CoA + 3-Oxo-OPC6-CoA (R07895, EC 2.3.1.16). Catalysed by acetyl-CoA acyltransferase: D1013_10535.
  OPC4-CoA <=> trans-2-Enoyl-OPC4-CoA. OPC4-CoA + FAD <=> trans-2-Enoyl-OPC4-CoA + FADH2 (R07896, EC 1.3.3.6). Catalysed by acyl-CoA oxidase: D1013_03855.
  3-Oxo-OPC4-CoA <=> (+)-7-Isojasmonic acid CoA. (+)-7-Isojasmonic acid CoA + Acetyl-CoA <=> CoA + 3-Oxo-OPC4-CoA (R07899, EC 2.3.1.16). Catalysed by acetyl-CoA acyltransferase: D1013_10535.
  (S)-3-Hydroxy-3-methylglutaryl-CoA <=> (R)-Mevalonate. (R)-Mevalonate + CoA + 2 NAD+ <=> (S)-3-Hydroxy-3-methylglutaryl-CoA + 2 NADH + 2 H+ (R02081, EC 1.1.1.88). Catalysed by hydroxymethylglutaryl-CoA reductase: D1013_18050.
  Hydrogen peroxide <=> Oxygen. 2 Hydrogen peroxide <=> Oxygen + 2 H2O (R00009, EC 1.11.1.6). Catalysed by catalase: D1013_00260, D1013_08825.
  Glycine <=> L-Serine. 5,10-Methylenetetrahydrofolate + Glycine + H2O <=> Tetrahydrofolate + L-Serine (R00945, EC 2.1.2.1). Catalysed by glycine hydroxymethyltransferase: D1013_11240.
  Hydroxypyruvate <=> D-Glycerate. D-Glycerate + NAD+ <=> Hydroxypyruvate + NADH + H+ (R01388, EC 1.1.1.26, 1.1.1.29). Catalysed by glyoxylate reductase: D1013_12170; glycerate dehydrogenase: D1013_15160.
  Glycine <=> Ammonia. Glycine + Tetrahydrofolate + NAD+ <=> 5,10-Methylenetetrahydrofolate + Ammonia + CO2 + NADH + H+ (R01221, EC 1.4.1.27). Catalysed by glycine cleavage system P protein (glycine dehydrogenase): gcvP (D1013_17455); dihydrolipoyl dehydrogenase: lpdA (D1013_07040), lpdA (D1013_07355), lpdA (D1013_12920); glycine cleavage system T protein (aminomethyltransferase): gcvT (D1013_08125); glycine cleavage system H protein: gcvH (D1013_03900).
  L-Proline <=> L-Prolyl-[pcp]. L-Proline + Peptidyl-carrier protein + ATP <=> L-Prolyl-[pcp] + AMP + Diphosphate (R06746, EC 6.2.1.53). Catalysed by L-proline---[L-prolyl-carrier protein] ligase: D1013_14055.
  2-Methoxy-6-all-trans-polyprenyl-1,4-benzoquinol <=> 5-Methoxy-2-methyl-3-(all-trans-polyprenyl)benzene-1,4-diol. S-Adenosyl-L-methionine + 2-Methoxy-6-all-trans-polyprenyl-1,4-benzoquinol <=> S-Adenosyl-L-homocysteine + 5-Methoxy-2-methyl-3-(all-trans-polyprenyl)benzene-1,4-diol (R09737, EC 2.1.1.201). Catalysed by demethylmenaquinone methyltransferase / 2-methoxy-6-polyprenyl-1,4-benzoquinol methylase: ubiE.
  D-Fructose 6-phosphate <=> D-Mannose 6-phosphate. D-Mannose 6-phosphate <=> D-Fructose 6-phosphate (R00772, EC 5.3.1.8). Catalysed by mannose-6-phosphate isomerase: D1013_06580.
  D-Mannose 6-phosphate <=> D-Mannose 1-phosphate (R01818, EC 5.4.2.8). Catalysed by phosphomannomutase: glmM (D1013_12635).
  D-Mannose 1-phosphate <=> GDP-mannose. GTP + D-Mannose 1-phosphate <=> Diphosphate + GDP-mannose (R00885, EC 2.7.7.13). Catalysed by mannose-1-phosphate guanylyltransferase: D1013_05135.
  D-Glyceraldehyde 3-phosphate + Pyruvate <=> 1-Deoxy-D-xylulose 5-phosphate. Pyruvate + D-Glyceraldehyde 3-phosphate <=> 1-Deoxy-D-xylulose 5-phosphate + CO2 (R05636, EC 2.2.1.7). Catalysed by 1-deoxy-D-xylulose-5-phosphate synthase: D1013_02105.
  Anthraniloyl-CoA <=> 2-Methylquinolin-4-ol. Anthraniloyl-CoA + 2 Malonyl-CoA <=> 2-Methylquinolin-4-ol + 3 CO2 + 3 CoA (R12049, EC 2.3.1.-). Catalysed by acyl carrier protein: D1013_00585, D1013_12445, D1013_18980, D1013_19050.
  Indoleglycerol phosphate <=> Indole. Indoleglycerol phosphate <=> Indole + D-Glyceraldehyde 3-phosphate (R02340, EC 4.2.1.20). Catalysed by tryptophan synthase alpha chain: D1013_06330; tryptophan synthase beta chain: trpB; tryptophan synthase beta chain: D1013_01990.
  L-Methionine <=> S-Adenosyl-L-methionine. Orthophosphate + Diphosphate + S-Adenosyl-L-methionine <=> ATP + L-Methionine + H2O (R00177, EC 2.5.1.6). Catalysed by S-adenosylmethionine synthetase: D1013_05305.
  O-Phospho-L-serine <=> N-[(2S)-2-Amino-2-carboxyethyl]-L-glutamate. O-Phospho-L-serine + L-Glutamate <=> N-[(2S)-2-Amino-2-carboxyethyl]-L-glutamate + Orthophosphate (R11705, EC 2.5.1.140). Catalysed by N-(2-amino-2-carboxyethyl)-L-glutamate synthase: sbnA (D1013_08800).
  ADP-glucose <=> Amylose. ADP-glucose + Amylose <=> ADP + Amylose (R02421, EC 2.4.1.21). Catalysed by starch synthase: D1013_17100, D1013_19880.
  Amylose <=> Starch (R02110, EC 2.4.1.18). Catalysed by 1,4-alpha-glucan branching enzyme: glgB (D1013_07060), D1013_09665.
  L-Serine <=> O-Acetyl-L-serine. L-Serine + Acetyl-CoA <=> O-Acetyl-L-serine + CoA (R00586, EC 2.3.1.30). Catalysed by serine O-acetyltransferase: D1013_12060, D1013_14155.
  Canthaxanthin <=> Phoenicoxanthin. Canthaxanthin + 2 Reduced ferredoxin + H+ + Oxygen <=> Phoenicoxanthin + 2 Oxidized ferredoxin + H2O (R07568, EC 1.14.15.24). Catalysed by beta-carotene 3-hydroxylase: D1013_15315.
  Phoenicoxanthin <=> Astaxanthin. Phoenicoxanthin + 2 Reduced ferredoxin + H+ + Oxygen <=> Astaxanthin + 2 Oxidized ferredoxin + H2O (R07572, EC 1.14.15.24). Catalysed by beta-carotene 3-hydroxylase: D1013_15315.
  L-Arogenate <=> L-Phenylalanine. L-Arogenate <=> L-Phenylalanine + H2O + CO2 (R00691, EC 4.2.1.51). Catalysed by prephenate dehydratase: D1013_05425.
  L-Histidine => Hercynine. L-Histidine + 3 S-Adenosyl-L-methionine + H+ <=> Hercynine + 3 S-Adenosyl-L-homocysteine (R01169, EC 2.1.1.44). Catalysed by L-histidine Nalpha-methyltransferase: D1013_05185.
  trans,trans-Farnesyl diphosphate <=> di-trans,poly-cis-Undecaprenyl diphosphate. trans,trans-Farnesyl diphosphate + 8 Isopentenyl diphosphate <=> di-trans,poly-cis-Undecaprenyl diphosphate + 8 Diphosphate (R06447, EC 2.5.1.31). Catalysed by undecaprenyl diphosphate synthase: D1013_17485.
